# Cardiolipin Biosynthesis CL(a-13:0/i-13:0/i-18:0/a-13:0)[rac] (PW387232)

Organism: Homo sapiens
Category: Metabolic

## Summary
Cardiolipin (CL) is an important component of the inner mitochondrial membrane where it constitutes about 20% of the total lipid composition. It is essential for the optimal function of numerous enzymes that are involved in mitochondrial energy metabolism (Wikipedia). Cardiolipin biosynthesis occurs mainly in the mitochondria, but there also exists an alternative synthesis route for CDP-diacylglycerol that takes place in the endoplasmic reticulum. This second route may supplement this pathway. All membrane-localized enzymes are coloured dark green in the image. First, dihydroxyacetone phosphate (or glycerone phosphate) from glycolysis is used by the cytosolic enzyme glycerol-3-phosphate dehydrogenase [NAD(+)] to synthesize sn-glycerol 3-phosphate. Second, the mitochondrial outer membrane enzyme glycerol-3-phosphate acyltransferase esterifies an acyl-group to the sn-1 position of sn-glycerol 3-phosphate to form 1-acyl-sn-glycerol 3-phosphate (lysophosphatidic acid or LPA). Third, the enzyme 1-acyl-sn-glycerol-3-phosphate acyltransferase converts LPA into phosphatidic acid (PA or 1,2-diacyl-sn-glycerol 3-phosphate) by esterifying an acyl-group to the sn-2 position of the glycerol backbone. PA is then transferred to the inner mitochondrial membrane to continue cardiolipin synthesis. Fourth, magnesium-dependent phosphatidate cytidylyltransferase catalyzes the conversion of PA into CDP-diacylglycerol. Fifth, CDP-diacylglycerol--glycerol-3-phosphate 3-phosphatidyltransferase synthesizes phosphatidylglycerophosphate (PGP). Sixth, phosphatidylglycerophosphatase and protein-tyrosine phosphatase dephosphorylates PGP to form phosphatidylglycerol (PG). Last, cardiolipin synthase catalyzes the synthesis of cardiolipin by transferring a phosphatidyl group from a second CDP-diacylglycerol to PG. It requires a divalent metal cation cofactor.

## Reactions among these elements
1. Dihydroxyacetone phosphate + NADH => Glycerol 3-phosphate + NAD; catalysed by Glycerol-3-phosphate dehydrogenase [NAD(+)], cytoplasmic (GPD1)
2. Anteisotridecanoyl-CoA + Glycerol 3-phosphate => Coenzyme A + LysoPA(a-13:0/0:0); catalysed by Glycerol-3-phosphate acyltransferase (GPAM)
3. LysoPA(a-13:0/0:0) + Isotridecanoyl-CoA => PA(a-13:0/i-13:0) + Coenzyme A; catalysed by 1-Acyl-sn-glycerol-3-phosphate acyltransferase epsilon (AGPAT5)
4. Cytidine triphosphate + PA(a-13:0/i-13:0) => Pyrophosphate + CDP-DG(a-13:0/i-13:0); catalysed by Phosphatidate cytidylyltransferase 2 (CDS2)
5. CDP-DG(a-13:0/i-13:0) + Glycerol 3-phosphate => PGP(a-13:0/i-13:0) + Cytidine monophosphate; catalysed by CDP-diacylglycerol--glycerol-3-phosphate 3-phosphatidyltransferase, mitochondrial (PGS1)

## Proteins
Glycerol-3-phosphate dehydrogenase [NAD(+)], cytoplasmic (GPD1, P21695); 1-Acyl-sn-glycerol-3-phosphate acyltransferase epsilon (AGPAT5, Q9NUQ2); Phosphatidate cytidylyltransferase 2 (CDS2, O95674); CDP-diacylglycerol--glycerol-3-phosphate 3-phosphatidyltransferase, mitochondrial (PGS1, Q32NB8); Phosphatidylglycerophosphatase and protein-tyrosine phosphatase 1 (PTPMT1, Q8WUK0); Cardiolipin synthase (CRLS1, Q9UJA2); Glycerol-3-phosphate acyltransferase

## Genes in the diagram
GPAM

## Metabolites
Anteisotridecanoyl-CoA; CDP-DG(a-13:0/i-13:0); CDP-DG(i-18:0/a-13:0); Coenzyme A; Cytidine monophosphate; Cytidine triphosphate; Dihydroxyacetone phosphate; Glycerol 3-phosphate; Hydrogen Ion; Isotridecanoyl-CoA; LysoPA(a-13:0/0:0); NAD; NADH; PA(a-13:0/i-13:0); PG(16:0/16:0); PGP(a-13:0/i-13:0); Phosphate; Pyrophosphate; Water

## References
PMID 16678169, PMID 21173190, PMID 22409430, PMID 16460752